Pathway: Mycolic acid biosynthesis - Corynebacterium ulcerans 0102
KEGG pathway cue00074
Organism: Corynebacterium ulcerans 0102 (Prokaryotes > Bacteria > Actinomycetota > Corynebacterium)
Genes are placed on KEGG's reference pathway by orthology. The organism may not use every step.
Class: Metabolism > Lipid metabolism

Mycolic acids are alpha-alkyl, beta-hydroxy long-chain fatty acids, which are essential components of the cell walls of mycobacteria and related bacteria such as Nocardia and Rhodococcus. The structures of mycolic acids are composed of a meromycolic chain and an alpha-branch. Functional groups and carbon chain lengths vary depending on the genus, species and strain levels of bacteria. Corynebacteria also synthesize mycolic acids, called corynomycolic acids, which are shorter and less modified than mycobacterial mycolic acids. In mycobacteria, the biosynthetic pathway starts with de novo synthesis and elongation of fatty acids by FAS I and FAS II, respectively. FAS II products undergo further elongation, desaturation and modification to produce meromycolic acids, while carboxylation of very-long-chain acyl-CoA further elongated by FAS I yields carboxyacyl-CoA (alpha-branch). Mycolic beta-ketoester formed by condensation of the activated meromycolic chain and the carboxylated acyl chain, upon reduction, leads to the mature mycolate, TMM (trehalose monomycolate). Mycolyltransferase (Ag85) then catalyzes the transfer of a mycolate from TMM to the cell wall arabinogalactan and to other TMMs to form mAGP and TDM (trehalose dimycolate), respectively.

## Mycolic acid biosynthesis, meromycolic acid + alpha-carboxyacyl-CoA + trehalose => TMM => TDM/mAGP/GMM (module M00887, complete in this genome)
1. Very-long-chain acyl-CoA => Very-long-chain alpha-carboxyacyl-CoA. ATP + Very-long-chain acyl-CoA + HCO3- <=> ADP + Orthophosphate + Very-long-chain alpha-carboxyacyl-CoA (R13256, EC 6.4.1.-). Catalysed by acetyl-CoA/propionyl-CoA/long-chain acyl-CoA carboxylase, biotin carboxylase, biotin carboxyl carrier protein: accBC (CULC0102_0635); long-chain acyl-CoA carboxylase carboxyl transferase subunit: accD (CULC0102_2177); propionyl-CoA/long-chain acyl-CoA carboxylase carboxyl transferase subunit: dtsR2 (CULC0102_0644), dtsR1 (CULC0102_0645); acyl-CoA carboxylase epsilon subunit: accE (CULC0102_0643).
2. New starting compound: Meromycolic acid => Meromycoloyl-[acp Pks13]. ATP + Meromycolic acid + Acyl-carrier protein <=> AMP + Diphosphate + Meromycoloyl-[acp Pks13] (R13274, EC 6.2.1.-). Catalysed by fatty acyl-AMP ligase FadD32: fadD (CULC0102_2179).
3. Meromycoloyl-[acp Pks13] + Very-long-chain alpha-carboxyacyl-CoA + alpha,alpha-Trehalose => Trehalose mycolic-beta-ketoester. Meromycoloyl-[acp] + Very-long-chain alpha-carboxyacyl-CoA + alpha,alpha-Trehalose <=> Trehalose mycolic-beta-ketoester + CoA + CO2 + Acyl-carrier protein (R13275). Catalysed by polyketide synthase 13: pks (CULC0102_2178).
4. Trehalose mycolic-beta-ketoester => Trehalose monomycolate. Trehalose monomycolate + NADP+ <=> Trehalose mycolic-beta-ketoester + NADPH + H+ (R13276). Catalysed by mycolic acid reductase: cmrA (CULC0102_1849).
5. Trehalose monomycolate => Trehalose dimycolate. 2 Trehalose monomycolate <=> alpha,alpha-Trehalose + Trehalose dimycolate (R13277, EC 2.3.1.122). Catalysed by diacylglycerol O-acyltransferase / trehalose O-mycolyltransferase / mycolyltransferase Ag85: cmtB (CULC0102_2184).
6. From the product of step 4: Trehalose monomycolate => mAGP. Trehalose monomycolate + AGP <=> alpha,alpha-Trehalose + mAGP (R13278, EC 2.3.1.-). Catalysed by diacylglycerol O-acyltransferase / trehalose O-mycolyltransferase / mycolyltransferase Ag85: cmtB.
7. From the product of step 4: Trehalose monomycolate + D-Glucose => Glucose monomycolate. Trehalose monomycolate + D-Glucose <=> alpha,alpha-Trehalose + Glucose monomycolate (R13280, EC 2.3.1.-). Catalysed by diacylglycerol O-acyltransferase / trehalose O-mycolyltransferase / mycolyltransferase Ag85: cmtB.

## Further reactions
  Acetyl-CoA => Malonyl-CoA. ATP + Acetyl-CoA + HCO3- <=> ADP + Orthophosphate + Malonyl-CoA (R00742, EC 6.4.1.2). Catalysed by acetyl-CoA/propionyl-CoA/long-chain acyl-CoA carboxylase, biotin carboxylase, biotin carboxyl carrier protein: accBC.
  Malonyl-CoA + Acyl-carrier protein => Malonyl-[acyl-carrier protein]. Malonyl-CoA + Acyl-carrier protein <=> CoA + Malonyl-[acyl-carrier protein] (R01626, EC 2.3.1.-). Catalysed by fatty acid synthase, bacteria type: fas (CULC0102_1860).
  Apo-[acyl-carrier protein] => Acyl-carrier protein. CoA + Apo-[acyl-carrier protein] <=> Adenosine 3',5'-bisphosphate + Acyl-carrier protein (R01625, EC 2.7.8.7). Catalysed by holo-[acyl-carrier protein] synthase: acpS (CULC0102_1859).

## Modules complete in this genome
  Mycolic acid biosynthesis, meromycolic acid + alpha-carboxyacyl-CoA + trehalose => TMM => TDM/mAGP/GMM (M00887)
